Pathway: Vitamin B6 metabolism - Streptococcus pneumoniae ATCC 700669 (serotype 23F ST81 lineage)
KEGG pathway sne00750
Organism: Streptococcus pneumoniae ATCC 700669 (serotype 23F ST81 lineage) (Prokaryotes > Bacteria > Bacilli > Streptococcus)
Projected from a reference pathway through KEGG orthologs, so not all of it need apply to this organism.
Class: Metabolism > Metabolism of cofactors and vitamins

[Reactions]
D-Ribose 5-phosphate + D-Glyceraldehyde 3-phosphate + L-Glutamine => Pyridoxal phosphate. D-Ribose 5-phosphate + D-Glyceraldehyde 3-phosphate + L-Glutamine <=> Pyridoxal phosphate + L-Glutamate + 3 H2O + Orthophosphate (R10089, EC 4.3.3.6). Catalysed by pyridoxal 5'-phosphate synthase pdxS subunit: SPN23F14320; pyridoxal 5'-phosphate synthase pdxT subunit: SPN23F14310.
O-Phospho-4-hydroxy-L-threonine => 4-Hydroxy-L-threonine. O-Phospho-4-hydroxy-L-threonine + H2O <=> 4-Hydroxy-L-threonine + Orthophosphate (R05086, EC 4.2.3.1). Catalysed by threonine synthase: SPN23F20900.
Pyridoxal => Pyridoxal phosphate. ATP + Pyridoxal <=> ADP + Pyridoxal phosphate (R00174, EC 2.7.1.35). Catalysed by pyridoxine kinase: thiD (SPN23F16110).
Pyridoxine => Pyridoxine phosphate. ATP + Pyridoxine <=> ADP + Pyridoxine phosphate (R01909, EC 2.7.1.35). Catalysed by pyridoxine kinase: thiD.
Pyridoxamine => Pyridoxamine phosphate. ATP + Pyridoxamine <=> ADP + Pyridoxamine phosphate (R02493, EC 2.7.1.35). Catalysed by pyridoxine kinase: thiD.

[Compounds on the reference map, across all species]
Pyridoxal phosphate; L-Glutamine; D-Ribose 5-phosphate; D-Glyceraldehyde 3-phosphate; Succinate semialdehyde; Pyridoxal; Glycolaldehyde; D-Erythrose 4-phosphate; Pyridoxine; Pyridoxamine; Pyridoxine phosphate; Pyridoxamine phosphate; 4-Pyridoxate; 4-Pyridoxolactone; 2-(Acetamidomethylene)succinate; 3-Hydroxy-2-methylpyridine-5-carboxylate; 4-Phospho-D-erythronate; 2-(Hydroxymethyl)-4-oxobutanoate; 3-Hydroxy-2-methylpyridine-4,5-dicarboxylate; 2-(Hydroxymethyl)-3-(acetamidomethylene)succinate; 3-Hydroxy-4-hydroxymethyl-2-methylpyridine-5-carboxylate; 2-Methyl-3-hydroxy-5-formylpyridine-4-carboxylate; Isopyridoxal; 5-Pyridoxolactone; 2-Oxo-3-hydroxy-4-phosphobutanoate; O-Phospho-4-hydroxy-L-threonine; 4-Hydroxy-L-threonine; 2-Amino-3-oxo-4-phosphonooxybutyrate; 3-Amino-2-oxopropyl phosphate

[Modules complete in this genome]
Pyridoxal phosphate biosynthesis, R5P + glyceraldehyde-3P + glutamine => pyridoxal-P (M00916)

[Related pathways]
Glycolysis / Gluconeogenesis; Pentose phosphate pathway; Glyoxylate and dicarboxylate metabolism; Butanoate metabolism; Thiamine metabolism
